A KEGG organism pathway
Organism: Acinetobacter baumannii AYE (Prokaryotes > Bacteria > other Gammaproteobacteria > Acinetobacter)
The steps and any description are KEGG's general ones. This genome's genes are matched to them by orthology.

Reactions
Palmitoyl-CoA => Hexadecanoic acid. Palmitoyl-CoA + H2O <=> CoA + Hexadecanoic acid (R01274, EC 3.1.2.2, 3.1.2.20, 3.1.2.-). Catalysed by acyl-CoA thioesterase I: tesA (ABAYE2808); acyl-CoA thioesterase II: tesB (ABAYE0398); acyl-CoA thioesterase: ABAYE0513.
Stearoyl-CoA => Oleoyl-CoA. Stearoyl-CoA + 2 Ferrocytochrome b5 + Oxygen + 2 H+ <=> Oleoyl-CoA + 2 Ferricytochrome b5 + 2 H2O (R02222, EC 1.14.19.1). Catalysed by stearoyl-CoA desaturase (Delta-9 desaturase): ABAYE0602, desC (ABAYE1343).
Links Stearoyl-CoA and Oleoyl-CoA. Stearoyl-CoA + NADPH + H+ + Oxygen <=> Oleoyl-CoA + NADP+ + 2 H2O (R12048, EC 1.14.19.-). Catalysed by NADPH-dependent stearoyl-CoA 9-desaturase: ABAYE1018, ABAYE3829; stearoyl-CoA 9-desaturase NADPH oxidoreductase: ABAYE1017, ABAYE3830.
Palmitoyl-CoA => Palmitoleoyl-CoA. Palmitoyl-CoA + 2 Ferrocytochrome b5 + Oxygen + 2 H+ <=> Palmitoleoyl-CoA + 2 Ferricytochrome b5 + 2 H2O (R12173, EC 1.14.19.1). Catalysed by stearoyl-CoA desaturase (Delta-9 desaturase): ABAYE0602, desC.

Compounds on the reference map, across all species
Palmitoyl-CoA; Arachidonate; Hexadecanoic acid; Stearoyl-CoA; Oleoyl-CoA; (9Z)-Octadecenoic acid; Oleoyl-[acyl-carrier protein]; Octadecanoic acid; Linoleate; Eicosanoyl-CoA; Linoleoyl-CoA; Arachidonyl-CoA; gamma-Linolenoyl-CoA; Dihomo-gamma-linolenate; 8,11,14-Eicosatrienoyl-CoA; Octadecanoyl-[acyl-carrier protein]; Hexadecanoyl-[acp]; Icosanoic acid; (6Z,9Z,12Z)-Octadecatrienoic acid; (9Z,12Z,15Z)-Octadecatrienoic acid; (5Z,8Z,11Z,14Z,17Z)-Icosapentaenoic acid; (4Z,7Z,10Z,13Z,16Z,19Z)-Docosahexaenoic acid; Docosanoic acid; Erucic acid; Tetracosanoic acid; (15Z)-Tetracosenoic acid; Linoleoyl-[acyl-carrier protein]; alpha-Linolenoyl-ACP; (9Z,12Z,15Z)-Octadecatrienoyl-CoA; (6Z,9Z,12Z,15Z)-Octadecatetraenoyl-CoA; (8Z,11Z,14Z,17Z)-Icosatetraenoyl-CoA; (5Z,8Z,11Z,14Z,17Z)-Icosapentaenoyl-CoA; (7Z,10Z,13Z,16Z,19Z)-Docosapentaenoyl-CoA; (9Z,12Z,15Z,18Z,21Z)-Tetracosapentaenoyl-CoA; (6Z,9Z,12Z,15Z,18Z,21Z)-Tetracosahexaenoyl-CoA; (4Z,7Z,10Z,13Z,16Z,19Z)-Docosahexaenoyl-CoA; (7Z,10Z,13Z,16Z)-Docosatetraenoyl-CoA; (9Z,12Z,15Z,18Z)-Tetracosatetraenoyl-CoA; (6Z,9Z,12Z,15Z,18Z)-Tetracosapentaenoyl-CoA; (4Z,7Z,10Z,13Z,16Z)-Docosapentaenoyl-CoA; (11Z,14Z,17Z)-Icosatrienoyl-CoA; (11Z,14Z)-Icosadienoyl-CoA; (7Z,10Z,13Z,16Z,19Z)-Docosapentaenoic acid; Icosatrienoic acid; Icosadienoic acid; Icosenoic acid; Adrenic acid; Docosanoyl-CoA; Tetracosanoyl-CoA; Icosenoyl-CoA; Docosenoyl-CoA; Tetracosenoyl-CoA; (13Z,16Z)-Docosadienoic acid; (13Z,16Z)-Docosadienoyl-CoA

The pathway described above: Biosynthesis of unsaturated fatty acids - Acinetobacter baumannii AYE
KEGG pathway aby01040
Class: Metabolism > Lipid metabolism
